One subsystem of allComparisonData (diCenzo-GC/Tn-Core), a genome-scale metabolic model of an organism or community that the file does not name: 10 reactions and 9 genes.
The model file names no subsystems; reactions are grouped by the subsystem or pathway that their identifiers have in BiGG, VMH, KEGG or MetaCyc, so a group may be only a fragment of its pathway.

1. ATP:pantothenate 4'-phosphotransferase, EC 2.7.1.33
   ATP + PAN ⇌ ADP + 4-phosphopantothenate  (cytosol)
   Genes: smc02567
   Note: PROTEIN_ASSOCIATION:coaA;KEGG_RID:R03018;PROTEIN_CLASS:2.7.1.33

2. phosphopantothenate-cysteine ligase, EC 6.3.2.5
   L-Cysteine + CTP + 4-phosphopantothenate → PPi + CMP + (R)-4'-Phosphopantothenoyl-L-cysteine  (cytosol)
   Genes: smc01161
   Note: PROTEIN_ASSOCIATION:dfp;KEGG_RID:R04231;PROTEIN_CLASS:6.3.2.5

3. N-[(R)-4'-Phosphopantothenoyl]-L-cysteine carboxy-lyase, EC 4.1.1.36
   H+ + (R)-4'-Phosphopantothenoyl-L-cysteine → CO2 + Phosphopantetheine  (cytosol)
   Genes: smc01161 and smc01161
   Note: PROTEIN_ASSOCIATION:(dfp and dfp);KEGG_RID:R03269;PROTEIN_CLASS:4.1.1.36

4. ATP:pantetheine-4'-phosphate adenylyltransferase, EC 2.7.7.3
   ATP + Phosphopantetheine ⇌ PPi + Dephospho-CoA  (cytosol)
   Genes: smc01209
   Note: PROTEIN_ASSOCIATION:coaD;KEGG_RID:R03035;PROTEIN_CLASS:2.7.7.3

5. ATP:dephospho-CoA 3'-phosphotransferase, EC 2.7.1.24
   ATP + Dephospho-CoA → ADP + CoA  (cytosol)
   Genes: smc02790
   Note: PROTEIN_ASSOCIATION:coaE;KEGG_RID:R00130;PROTEIN_CLASS:2.7.1.24

6. 4 Phosphopantothenate L cysteine ligase, EC 6.3.2.5, 6.3.2.51
   ATP + L-Cysteine + 4-phosphopantothenate → PPi + (R)-4'-Phosphopantothenoyl-L-cysteine + AMP  (cytosol)
   Genes: smc01161
   Note: PROTEIN_ASSOCIATION:dfp;KEGG_RID:R04230;PROTEIN_CLASS:6.3.2.5

7. 2,3-Dihydroxy-3-methylbutanoate:NADP+ oxidoreductase (isomerizing), EC 1.1.1.86
   H+ + NADPH + ALCTT ⇌ NADP + 2,3-Dihydroxy-isovalerate  (cytosol)
   Genes: smc04346
   Note: PROTEIN_ASSOCIATION:ilvC;KEGG_RID:R03051;PROTEIN_CLASS:1.1.1.86

8. 2,3-Dihydroxy-3-methylbutanoate hydro-lyase, EC 4.2.1.9
   2,3-Dihydroxy-isovalerate → H2O + 3-Methyl-2-oxobutanoate  (cytosol)
   Genes: smc04144 or smc04045
   Note: PROTEIN_ASSOCIATION:(ilvD3 or ilvD2);KEGG_RID:R01209;PROTEIN_CLASS:4.2.1.9

9. 5,10-Methylenetetrahydrofolate:3-methyl-2-oxobutanoate, EC 2.1.2.11
   H2O + 3-Methyl-2-oxobutanoate + 5-10-Methylenetetrahydrofolate ⇌ Tetrahydrofolate + 2-Dehydropantoate  (cytosol)
   Genes: smc01881 or smb20821
   Note: PROTEIN_ASSOCIATION:(panB or smb20821);KEGG_RID:R01226;PROTEIN_CLASS:2.1.2.11

10. Pantoate NADP 2 oxidoreductase, EC 1.1.1.169
   NADP + Pantoate ⇌ H+ + NADPH + 2-Dehydropantoate  (cytosol)
   Genes: smc04346
   Note: PROTEIN_ASSOCIATION:ilvC;KEGG_RID:R02472;PROTEIN_CLASS:1.1.1.169

Subsystem: Pantothenate and CoA biosynthesis